Steroid degradation in Aromatoleum aromaticum (strain EbN1)
Subsystem of Path2Models BMID000000141330, a genome-scale metabolic model of Aromatoleum aromaticum (strain EbN1). It holds 6 reactions and 2 genes.
The model assigns no subsystems; reactions are grouped by the KEGG pathway of their KEGG reaction, so a group may be only a fragment of its pathway. Arrows are two-way because the pipeline did not curate directions.

1. 4,5:9,10-diseco-3-hydroxy-5,9,17-trioxoandrosta-1(10),2-diene-4-oate hydrolase ( (2Z,4Z)-2-hydroxyhexa-2,4-dienoate-forming), EC 3.7.1.17
   H2O + 3-Hydroxy-5,9,17-trioxo-4,5:9,10-disecoandrosta-1(10),2-dien-4-oate <-> H(+) + 2-Hydroxy-cis-hex-2,4-dienoate + 9,17-dioxo-1,2,3,4,10,19-hexanorandrostan-5-oate  (intracellular)

2. 3,4-Dihydroxy-9,10-secoandrosta-1,3,5(10)-triene-9,17-dione:oxygen 4,5-oxidoreductase (decyclizing), EC 1.13.11.25
   H(+) + 3-Hydroxy-5,9,17-trioxo-4,5:9,10-disecoandrosta-1(10),2-dien-4-oate <-> 3,4-dihydroxy-9,10-secoandrosta-1,3,5(10)-triene-9,17-dione + dioxygen  (intracellular)

3. 3-hydroxy-9,10-secoandrosta-1,3,5(10)-triene-9,17-dione,FMNH2:oxygen oxidoreductase, EC 1.14.14.12
   H(+) + H2O + 3,4-dihydroxy-9,10-secoandrosta-1,3,5(10)-triene-9,17-dione + flavin mononucleotide <-> FMNH2 + dioxygen + 3-hydroxy-9,10-secoandrosta-1,3,5(10)-triene-9,17-dione  (intracellular)

4. R09885
   3-hydroxy-9,10-secoandrosta-1,3,5(10)-triene-9,17-dione <-> 9alpha-hydroxyandrosta-1,4-diene-3,17-dione  (intracellular)

5. androsta-1,4-diene-3,17-dione,NADH:oxygen oxidoreductase (9alpha-hydroxylating), EC 1.14.13.142
   H2O + 9alpha-hydroxyandrosta-1,4-diene-3,17-dione + NAD(+) <-> H(+) + NADH(2-) + androsta-1,4-diene-3,17-dione + dioxygen  (intracellular)
   Genes: MetaCyc_GJTA_3297_MONOMER

6. androstenedione:acceptor Delta1-oxidoreductase, EC 1.3.99.4
   androstenedione + an oxidized electron acceptor <-> AH2 + androsta-1,4-diene-3,17-dione  (intracellular)
   Genes: MetaCyc_GJTA_4185_MONOMER